Gut microbiome atlas model msp_0230: Glycolysis / Gluconeogenesis
Organism: Alistipes inops == Tidjanibacter massiliensis (metagenomic species pangenome msp_0230)
16 reactions.
The model file names no subsystems; reactions are grouped by the subsystem or pathway that their identifiers have in BiGG, VMH, KEGG or MetaCyc, so a group may be only a fragment of its pathway.

- Pyruvate + TPP + H+ → CO2 + 2-Hydroxyethyl-ThPP in the cytosol. pyruvate:thiamin diphosphate acetaldehydetransferase (EC 1.2.4.1, 2.2.1.6, 4.1.1.1), no gene assigned.
- ATP + Oxaloacetate + H+ → ADP + CO2 + Phosphoenolpyruvate in the cytosol. ATP:oxaloacetate carboxy-lyase (transphosphorylating) (EC 4.1.1.49), no gene assigned.
- 2-Phospho-D-glycerate ⇌ H2O + Phosphoenolpyruvate in the cytosol. 2-Phospho-D-glycerate hydro-lyase (EC 4.2.1.11), no gene assigned.
- NAD + Ethanol ⇌ NADH + H+ + Acetaldehyde in the cytosol. Ethanol:NAD+ oxidoreductase (EC 1.1.1.1, 1.1.1.71), no gene assigned.
- H2O + NAD + Acetaldehyde → NADH + Acetate + 2 H+ in the cytosol. Acetaldehyde:NAD+ oxidoreductase (EC 1.2.1.3, 1.2.1.5), no gene assigned.
- Glucose-1-phosphate ⇌ D-glucose-6-phosphate in the cytosol. alpha-D-Glucose 1-phosphate 1,6-phosphomutase (EC 5.4.2.2, 5.4.2.5), no gene assigned.
- D-glucose-6-phosphate ⇌ beta-D-Glucose 6-phosphate in the cytosol. alpha-D-Glucose 6-phosphate ketol-isomerase (EC 5.1.3.15, 5.3.1.9), no gene assigned.
- beta-D-Glucose 6-phosphate ⇌ D-fructose-6-phosphate in the cytosol. beta-D-Glucose 6-phosphate ketol-isomerase (EC 5.3.1.9), no gene assigned.
- Glyceraldehyde3-phosphate ⇌ Glycerone-phosphate in the cytosol. D-Glyceraldehyde-3-phosphate ketol-isomerase (EC 5.3.1.1), no gene assigned.
- NAD + Phosphate + Glyceraldehyde3-phosphate ⇌ NADH + 1,3-Bisphospho-D-glycerate in the cytosol. D-Glyceraldehyde-3-phosphate:NAD+ oxidoreductase(phosphorylating) (EC 1.2.1.12, 1.2.1.13, 1.2.1.59), no gene assigned.
- NADP + Phosphate + Glyceraldehyde3-phosphate ⇌ NADPH + 1,3-Bisphospho-D-glycerate in the cytosol. D-Glyceraldehyde-3-phosphate:NADP+ oxidoreductase(phosphorylating) (EC 1.2.1.12, 1.2.1.13, 1.2.1.59), no gene assigned.
- ADP + 1,3-Bisphospho-D-glycerate → ATP + H+ + 3-Phosphoglycerate in the cytosol. ATP:3-phospho-D-glycerate 1-phosphotransferase (EC 2.7.2.3), no gene assigned.
- 2-Phospho-D-glycerate ⇌ 3-Phosphoglycerate in the cytosol. 2-Phospho-D-glycerate 2,3-phosphomutase (EC 5.4.2.1, 5.4.2.4), no gene assigned.
- ATP + beta-D-Glucose → ADP + beta-D-Glucose 6-phosphate in the cytosol. ATP:D-glucose 6-phosphotransferase (EC 2.7.1.1, 2.7.1.2), no gene assigned.
- CoA + Pyruvate + 2 Oxidizedferredoxin → CO2 + Acetyl-CoA + 2 H+ + 2 Reducedferredoxin in the cytosol. pyruvate:ferredoxin 2-oxidoreductase (CoA-acetylating) (EC 1.2.7.1), no gene assigned.
- Acetyl-CoA + Dihydrolipoamide ⇌ CoA + S-Acetyldihydrolipoamide in the cytosol. acetyl-CoA:enzyme N6-(dihydrolipoyl)lysine S-acetyltransferase (EC 2.3.1.12), no gene assigned.